EMBL GEMs Microvirga massiliensis JC119: Nucleotide Salvage Pathway
Organism: Microvirga massiliensis JC119
91 reactions and 67 genes.
The model file names no subsystems; reactions are grouped by the subsystem or pathway that their identifiers have in BiGG, VMH, KEGG or MetaCyc, so a group may be only a fragment of its pathway.

1. Adenylate kinase, EC 2.7.4.3
   AMP + ATP ⇌ 2 ADP  (cytosol)
   Genes: WP_046865338.1

2. Adentylate kinase (GTP), EC 2.7.4.4
   AMP + GTP ⇌ ADP + GDP  (cytosol)
   Genes: WP_046865338.1

3. Adenylate cyclase, EC 4.6.1.1
   ATP → CAMP + Diphosphate  (cytosol)
   Genes: WP_046868390.1 or WP_046869403.1 or WP_048708986.1 or WP_063776695.1 or WP_082145134.1 or (WP_046862656.1 and WP_046867817.1 and WP_048707595.1)

4. 3',5'-cyclic-nucleotide phosphodiesterase, EC 3.1.4.53
   CAMP + H2O → AMP + H+  (cytosol)
   Genes: WP_048708838.1 or WP_048710566.1 or WP_052763965.1

5. AMP nucleosidase, EC 3.2.2.4
   AMP + H2O → Adenine + Alpha-D-Ribose 5-phosphate  (cytosol)
   Genes: WP_046863020.1

6. Adenine deaminase, EC 3.5.4.2
   Adenine + H+ + H2O → Hypoxanthine + Ammonium  (cytosol)
   Genes: WP_046865576.1

7. Hypoxanthine dehydrogenase, EC 1.17.1.4
   H2O + Hypoxanthine + NAD+ → H+ + NADH + Xanthine  (cytosol)
   Genes: WP_046862105.1 or WP_046862106.1 or WP_046868367.1 or (WP_046864688.1 and WP_052763817.1)

8. Purine-nucleoside phosphorylase (Xanthosine), EC 2.4.2.1
   Phosphate + Xanthosine ⇌ Alpha-D-Ribose 1-phosphate + Xanthine  (cytosol)
   Genes: WP_046862222.1

9. Purine-nucleoside phosphorylase (Adenosine), EC 2.4.2.1
   Adenosine + Phosphate ⇌ Adenine + Alpha-D-Ribose 1-phosphate  (cytosol)
   Genes: WP_046862222.1

10. Adenine phosphoribosyltransferase, EC 2.4.2.8
   Adenine + 5-Phospho-alpha-D-ribose 1-diphosphate → AMP + Diphosphate  (cytosol)
   Genes: WP_046866346.1

11. Purine-nucleoside phosphorylase (Deoxyadenosine), EC 2.4.2.1
   Deoxyadenosine + Phosphate ⇌ 2-Deoxy-D-ribose 1-phosphate + Adenine  (cytosol)
   Genes: WP_046862222.1

12. Deoxyuridine phosphorylase, EC 2.4.2.4
   Deoxyuridine + Phosphate ⇌ 2-Deoxy-D-ribose 1-phosphate + Uracil  (cytosol)
   Genes: WP_046862222.1 or WP_046862224.1 or WP_046862869.1

13. Purine-nucleoside phosphorylase (Deoxyguanosine), EC 2.4.2.4
   Deoxyguanosine + Phosphate ⇌ 2-Deoxy-D-ribose 1-phosphate + Guanine  (cytosol)
   Genes: WP_046862222.1

14. Purine-nucleoside phosphorylase (Deoxyinosine), EC 2.4.2.4
   Deoxyinosine + Phosphate ⇌ 2-Deoxy-D-ribose 1-phosphate + Hypoxanthine  (cytosol)
   Genes: WP_046862222.1

15. Thymidine phosphorylase, EC 2.4.2.4
   Phosphate + Thymidine ⇌ 2-Deoxy-D-ribose 1-phosphate + Thymine  (cytosol)
   Genes: WP_046862224.1 or WP_046862869.1

16. Hypoxanthine phosphoribosyltransferase (Hypoxanthine), EC 2.4.2.8
   Hypoxanthine + 5-Phospho-alpha-D-ribose 1-diphosphate → IMP + Diphosphate  (cytosol)
   Genes: WP_046861962.1 or WP_046868382.1

17. 5'-nucleotidase (IMP), EC 3.1.3.5
   H2O + IMP → Inosine + Phosphate  (cytosol)
   Genes: WP_046862605.1

18. Purine-nucleoside phosphorylase (Inosine), EC 2.4.2.15
   Inosine + Phosphate ⇌ Hypoxanthine + Alpha-D-Ribose 1-phosphate  (cytosol)
   Genes: WP_046862222.1

19. Purine-nucleoside phosphorylase (Guanosine), EC 2.4.2.15
   Guanosine + Phosphate ⇌ Guanine + Alpha-D-Ribose 1-phosphate  (cytosol)
   Genes: WP_046862222.1

20. Guanine deaminase, EC 3.5.4.3
   Guanine + H+ + H2O → Ammonium + Xanthine  (cytosol)
   Genes: WP_046864689.1

21. Xanthine dehydrogenase, EC 1.17.1.4
   H2O + NAD+ + Xanthine → H+ + NADH + Urate  (cytosol)
   Genes: WP_046862105.1 or WP_046862106.1 or WP_046868367.1 or (WP_046864688.1 and WP_052763817.1)

22. Xanthine phosphoribosyltransferase, EC 2.4.2.8
   5-Phospho-alpha-D-ribose 1-diphosphate + Xanthine → Diphosphate + Xanthosine 5'-phosphate  (cytosol)
   Genes: WP_046868382.1

23. 5'-nucleotidase (XMP), EC 3.1.3.5
   H2O + Xanthosine 5'-phosphate → Phosphate + Xanthosine  (cytosol)
   Genes: WP_046862605.1

24. Guanine phosphoribosyltransferase, EC 2.4.2.8
   Guanine + 5-Phospho-alpha-D-ribose 1-diphosphate → GMP + Diphosphate  (cytosol)
   Genes: WP_046861962.1 or WP_046868382.1

25. Guanylate kinase (GMP:ATP), EC 2.7.4.8
   ATP + GMP ⇌ ADP + GDP  (cytosol)
   Genes: WP_046864925.1

26. 5'-nucleotidase (GMP), EC 3.1.3.5
   GMP + H2O → Guanosine + Phosphate  (cytosol)
   Genes: WP_046862605.1

27. Dihydrouracil dehydrogenase (NAD), EC 1.3.1.1
   5,6-dihydrouracil + NAD+ ⇌ H+ + NADH + Uracil  (cytosol)

28. Pyrimidine oxygenase
   H+ + NADH + O2 + Uracil → NAD+ + Ureidoacrylate peracid  (cytosol)
   Genes: WP_046868360.1 and WP_082145814.1

29. Peroxyureidoacrylate hydrolase, EC 3.5.1.110
   H2O + Ureidoacrylate peracid → Carbamate + H+ + Peroxyaminoacrylate  (cytosol)
   Genes: WP_046867147.1

30. Carbamate deaminase, EC 4.2.1.104
   Carbamate + 2 H+ → CO2 + Ammonium  (cytosol)
   Genes: none (spontaneous)

31. Peroxyaminoacrylate reductase
   NADH + Peroxyaminoacrylate → 3-Aminoacrylate + H2O + NAD+  (cytosol)
   Genes: WP_048710725.1

32. 3-aminoacrylate hydrolase, EC 3.5.1.-
   3-Aminoacrylate + H+ + H2O → Malonate semialdehyde + Ammonium  (cytosol)
   Genes: WP_046866443.1

33. Uracil phosphoribosyltransferase, EC 2.4.2.9
   5-Phospho-alpha-D-ribose 1-diphosphate + Uracil → Diphosphate + UMP  (cytosol)
   Genes: WP_046862243.1

34. 5'-nucleotidase (UMP), EC 3.1.3.5
   H2O + UMP → Phosphate + Uridine  (cytosol)
   Genes: WP_046862605.1

35. Uridine kinase  ATPUridine, EC 2.7.1.48
   ATP + Uridine → ADP + H+ + UMP  (cytosol)

36. UMP kinase, EC 2.7.4.4
   ATP + UMP ⇌ ADP + UDP  (cytosol)
   Genes: WP_046862122.1 or WP_046865205.1

37. ATP amine hydrolysis (spontaneous), EC 3.5.4.18
   ATP + H+ + H2O → ITP + Ammonium  (cytosol)
   Genes: none (spontaneous)

38. Adentylate kinase (ITP)
   AMP + ITP ⇌ ADP + IDP  (cytosol)
   Genes: WP_046865338.1

39. Nucleoside triphosphate pyrophosphorylase (itp), EC 3.6.1.8
   H2O + ITP → H+ + IMP + Diphosphate  (cytosol)
   Genes: WP_046862474.1

40. Cytosine deaminase, EC 3.5.4.1
   Cytosine + H+ + H2O → Ammonium + Uracil  (cytosol)
   Genes: WP_046862547.1 or WP_046867383.1 or WP_082145648.1

41. Cytidylate kinase (CMP), EC 2.7.4.25
   ATP + CMP ⇌ ADP + CDP  (cytosol)
   Genes: WP_046862122.1

42. Nucleoside-diphosphate kinase (ATP:CDP), EC 2.7.4.6
   ATP + CDP ⇌ ADP + CTP  (cytosol)
   Genes: WP_046863557.1 or WP_046865338.1

43. Nucleoside triphosphate pyrophosphorylase (ctp), EC 3.6.1.8
   CTP + H2O → CMP + H+ + Diphosphate  (cytosol)
   Genes: WP_046863418.1 or WP_046864993.1 or WP_046867441.1

44. Pyruvate kinase(4), EC 2.7.1.40
   CDP + H+ + Phosphoenolpyruvate → CTP + Pyruvate  (cytosol)
   Genes: WP_046869615.1

45. Ribonucleoside-diphosphate reductase (CDP), EC 1.17.4.1
   CDP + Reduced thioredoxin → DCDP + H2O + Oxidized thioredoxin  (cytosol)
   Genes: WP_046863263.1 or WP_046864072.1

46. Cytidylate kinase (dCMP), EC 2.7.4.25
   ATP + DCMP ⇌ ADP + DCDP  (cytosol)
   Genes: WP_046862122.1

47. Nucleoside-diphosphate kinase (ATP:dCDP), EC 2.7.4.6
   ATP + DCDP ⇌ ADP + DCTP  (cytosol)
   Genes: WP_046863557.1 or WP_046865338.1

48. DCTP deaminase, EC 3.5.4.13
   DCTP + H+ + H2O → DUTP + Ammonium  (cytosol)
   Genes: WP_046865543.1

49. DUTP diphosphatase, EC 3.6.1.23
   DUTP + H2O → DUMP + H+ + Diphosphate  (cytosol)
   Genes: WP_046864525.1

50. Thymidylate synthase, EC 2.1.1.45
   DUMP + 5,10-Methylenetetrahydrofolate → 7,8-Dihydrofolate + DTMP  (cytosol)
   Genes: WP_046863076.1 or WP_046866721.1 or WP_074078412.1

51. DTMP kinase, EC 2.7.4.9
   ATP + DTMP ⇌ ADP + DTDP  (cytosol)
   Genes: WP_046863437.1

52. Nucleoside-diphosphate kinase (ATP:dTDP), EC 2.7.4.6
   ATP + DTDP ⇌ ADP + DTTP  (cytosol)
   Genes: WP_046863557.1 or WP_046865338.1

53. Nucleoside triphosphate pyrophosphorylase (dttp), EC 3.6.1.19
   DTTP + H2O → DTMP + H+ + Diphosphate  (cytosol)
   Genes: WP_046863418.1

54. Uridylate kinase (dUMP), EC 2.7.4.9
   ATP + DUMP ⇌ ADP + DUDP  (cytosol)
   Genes: WP_046865205.1

55. Nucleoside-diphosphate kinase (ATP:dUDP), EC 2.7.4.6
   ATP + DUDP ⇌ ADP + DUTP  (cytosol)
   Genes: WP_046863557.1 or WP_046865338.1

56. Nucleoside triphosphate pyrophosphorylase (dctp), EC 3.6.1.65
   DCTP + H2O → DCMP + H+ + Diphosphate  (cytosol)
   Genes: WP_046863418.1 or WP_046864993.1 or WP_046867441.1

57. Deoxycytidine deaminase, EC 3.5.4.5
   Deoxycytidine + H+ + H2O → Deoxyuridine + Ammonium  (cytosol)
   Genes: WP_046862221.1

58. Deoxyuridine kinase (ATP:Deoxyuridine), EC 2.7.1.21
   ATP + Deoxyuridine → ADP + DUMP + H+  (cytosol)
   Genes: WP_046863918.1

59. Diguanylate cyclase
   2 GTP → 2 Diphosphate + Cyclic diguanosine monophosphate  (cytosol)
   Genes: WP_046862668.1 or WP_046864672.1 or WP_046866042.1 or WP_052764076.1 or WP_082145561.1 or WP_082145892.1

60. GTP diphosphohydrolase, EC 3.6.1.5
   GTP + 2 H2O → GMP + 2 H+ + 2 Phosphate  (cytosol)
   Genes: WP_082145889.1

61. GTP amine hydrolysis (spontaneous)
   GTP + H+ + H2O → Ammonium + XTP  (cytosol)
   Genes: none (spontaneous)

62. Nucleoside triphosphate pyrophosphorylase (xtp), EC 3.6.1.66
   H2O + XTP → H+ + Diphosphate + Xanthosine 5'-phosphate  (cytosol)
   Genes: WP_046862474.1

63. Guanylate cyclase, EC 4.6.1.2
   GTP → 3',5'-Cyclic GMP + Diphosphate  (cytosol)
   Genes: WP_082145134.1

64. 3',5'-cyclic-nucleotide phosphodiesterase, EC 3.1.4.35
   3',5'-Cyclic GMP + H2O → GMP + H+  (cytosol)
   Genes: WP_048710566.1 or WP_052763965.1

65. Linear diguanylate phosphodiesterase
   H2O + 5-Phosphoguanylyl(3->5)guanosine → 2 GMP + H+  (cytosol)

66. Nucleoside-diphosphate kinase (ATP:GDP), EC 2.7.4.6
   ATP + GDP ⇌ ADP + GTP  (cytosol)
   Genes: WP_046863557.1 or WP_046865338.1

67. Nucleoside-diphosphate kinase (ATP:UDP), EC 2.7.4.6
   ATP + UDP ⇌ ADP + UTP  (cytosol)
   Genes: WP_046863557.1 or WP_046865338.1

68. Nucleoside triphosphate pyrophosphorylase (utp), EC 3.6.1.8
   H2O + UTP → H+ + Diphosphate + UMP  (cytosol)
   Genes: WP_046863418.1

69. Nicotinate-nucleotide adenylyltransferase, EC 2.7.7.18
   ATP + H+ + Nicotinate D-ribonucleotide ⇌ Deamino-NAD+ + Diphosphate  (cytosol)
   Genes: WP_082145780.1

70. 5'-nucleotidase (CMP), EC 3.1.3.91
   CMP + H2O → Cytidine + Phosphate  (cytosol)
   Genes: WP_046862605.1

71. Cytidine deaminase, EC 3.5.4.5
   Cytidine + H+ + H2O → Ammonium + Uridine  (cytosol)
   Genes: WP_046862221.1

72. 5'-nucleotidase (AMP), EC 3.1.3.5
   AMP + H2O → Adenosine + Phosphate  (cytosol)
   Genes: WP_046862605.1

73. Adenosine kinase, EC 2.7.1.74
   Adenosine + ATP → ADP + AMP + H+  (cytosol)
   Genes: WP_046861691.1 or WP_046865338.1

74. Nucleoside triphosphate pyrophosphorylase (gtp), EC 3.6.1.8
   GTP + H2O → GMP + H+ + Diphosphate  (cytosol)
   Genes: WP_046863418.1 or WP_046864254.1

75. Nucleoside triphosphate pyrophosphorylase (atp), EC 3.6.1.8
   ATP + H2O → AMP + H+ + Diphosphate  (cytosol)
   Genes: WP_046863418.1

76. Pyruvate kinase(2), EC 2.7.1.40
   H+ + Phosphoenolpyruvate + UDP → Pyruvate + UTP  (cytosol)
   Genes: WP_046869615.1

77. Pyruvate kinase(3), EC 2.7.1.40
   GDP + H+ + Phosphoenolpyruvate → GTP + Pyruvate  (cytosol)
   Genes: WP_046869615.1

78. Ribonucleoside-diphosphate reductase (ADP), EC 1.17.4.1
   ADP + Reduced thioredoxin → DADP + H2O + Oxidized thioredoxin  (cytosol)
   Genes: WP_046863263.1 or WP_046864072.1

79. Deoxyadenylate kinase, EC 2.7.4.3
   ATP + DAMP ⇌ ADP + DADP  (cytosol)
   Genes: WP_046865338.1 or WP_046866336.1

80. Nucleoside-diphosphate kinase (ATP:dADP), EC 2.7.4.6
   ATP + DADP ⇌ ADP + DATP  (cytosol)
   Genes: WP_046863557.1 or WP_046865338.1

81. DATP amine hydrolysis (spontaneous)
   DATP + H+ + H2O → DITP + Ammonium  (cytosol)
   Genes: none (spontaneous)

82. Nucleoside triphosphate pyrophosphorylase (ditp), EC 3.6.1.66
   DITP + H2O → DIMP + H+ + Diphosphate  (cytosol)
   Genes: WP_046862474.1

83. 5'-nucleotidase (dIMP)
   DIMP + H2O → Deoxyinosine + Phosphate  (cytosol)

84. Nucleoside triphosphate pyrophosphorylase (datp), EC 3.6.1.19
   DATP + H2O → DAMP + H+ + Diphosphate  (cytosol)
   Genes: WP_046863418.1

85. Ribonucleoside-diphosphate reductase (GDP), EC 1.17.4.1
   GDP + Reduced thioredoxin → DGDP + H2O + Oxidized thioredoxin  (cytosol)
   Genes: WP_046863263.1 or WP_046864072.1

86. Deoxyguanylate kinase (dGMP:ATP), EC 2.7.4.8
   ATP + DGMP ⇌ ADP + DGDP  (cytosol)
   Genes: WP_046864925.1

87. Nucleoside-diphosphate kinase (ATP:dGDP), EC 2.7.4.6
   ATP + DGDP ⇌ ADP + DGTP  (cytosol)
   Genes: WP_046863557.1 or WP_046865338.1

88. Nucleoside triphosphate pyrophosphorylase (dgtp), EC 3.6.1.19
   DGTP + H2O → DGMP + H+ + Diphosphate  (cytosol)
   Genes: WP_046863418.1 or WP_046864254.1

89. Nucleoside triphosphate tripolyhydrolase, EC 3.1.5.1
   DGTP + H2O → Deoxyguanosine + Inorganic triphosphate  (cytosol)
   Genes: WP_046863862.1

90. Ribonucleoside-diphosphate reductase (UDP), EC 1.17.4.1
   Reduced thioredoxin + UDP → DUDP + H2O + Oxidized thioredoxin  (cytosol)
   Genes: WP_046863263.1 or WP_046864072.1

91. Thymidine kinase (ATP:thymidine), EC 2.7.1.21
   ATP + Thymidine → ADP + DTMP + H+  (cytosol)
   Genes: WP_046863918.1

Genes: WP_046866443.1, WP_046865576.1, WP_046865338.1, WP_046868390.1, WP_046869403.1, WP_048708986.1, WP_063776695.1, WP_082145134.1, WP_046862656.1, WP_046867817.1, WP_048707595.1, WP_046861691.1, WP_046866346.1, WP_046863020.1, WP_046862547.1, WP_046867383.1, WP_082145648.1, WP_046862221.1, WP_046862122.1, WP_046866336.1, WP_046865543.1, WP_046864925.1, WP_046862668.1, WP_046864672.1, WP_046866042.1, WP_052764076.1, WP_082145561.1, WP_082145892.1, WP_046863437.1, WP_046863918.1, WP_046862222.1, WP_046862224.1, WP_046862869.1, WP_046864525.1, WP_082145889.1, WP_046864689.1, WP_046861962.1, WP_046868382.1, WP_046862105.1, WP_046862106.1, WP_046868367.1, WP_046864688.1, WP_052763817.1, WP_046863557.1, WP_082145780.1, WP_046862605.1, WP_046863418.1, WP_046864254.1, WP_046862474.1, WP_046864993.1, WP_046867441.1, WP_046863862.1, WP_048708838.1, WP_048710566.1, WP_052763965.1, WP_048710725.1, WP_046869615.1, WP_046868360.1, WP_082145814.1, WP_046863263.1, WP_046864072.1, WP_046863076.1, WP_046866721.1, WP_074078412.1, WP_046865205.1, WP_046862243.1, WP_046867147.1